A KEGG organism pathway
Organism: Cupriavidus basilensis (Prokaryotes > Bacteria > Betaproteobacteria > Cupriavidus)
Genes are placed on KEGG's reference pathway by orthology. The organism may not use every step.

Reaction sequence 1:
1. D-Fructose 6-phosphate => D-Glucosamine 6-phosphate. L-Glutamine + D-Fructose 6-phosphate <=> L-Glutamate + D-Glucosamine 6-phosphate (R00768, EC 2.6.1.16). Catalysed by glutamine---fructose-6-phosphate transaminase (isomerizing): RR42_m0295, RR42_m1992.
2. D-Glucosamine 6-phosphate => alpha-D-Glucosamine 1-phosphate. alpha-D-Glucosamine 1-phosphate <=> D-Glucosamine 6-phosphate (R02060, EC 5.4.2.10). Catalysed by phosphoglucosamine mutase: RR42_m2735.
3. alpha-D-Glucosamine 1-phosphate => N-Acetyl-alpha-D-glucosamine 1-phosphate. Acetyl-CoA + alpha-D-Glucosamine 1-phosphate <=> CoA + N-Acetyl-alpha-D-glucosamine 1-phosphate (R05332, EC 2.3.1.157). Catalysed by bifunctional UDP-N-acetylglucosamine pyrophosphorylase / glucosamine-1-phosphate N-acetyltransferase: RR42_m0294.
4. N-Acetyl-alpha-D-glucosamine 1-phosphate => UDP-N-acetyl-alpha-D-glucosamine. UTP + N-Acetyl-alpha-D-glucosamine 1-phosphate <=> Diphosphate + UDP-N-acetyl-alpha-D-glucosamine (R00416, EC 2.7.7.23). Catalysed by bifunctional UDP-N-acetylglucosamine pyrophosphorylase / glucosamine-1-phosphate N-acetyltransferase: RR42_m0294.
5. UDP-N-acetyl-alpha-D-glucosamine => UDP-N-acetyl-3-(1-carboxyvinyl)-D-glucosamine. Phosphoenolpyruvate + UDP-N-acetyl-alpha-D-glucosamine <=> UDP-N-acetyl-3-(1-carboxyvinyl)-D-glucosamine + Orthophosphate (R00660, EC 2.5.1.7). Catalysed by UDP-N-acetylglucosamine 1-carboxyvinyltransferase: RR42_m3843, RR42_s0296.
6. UDP-N-acetyl-3-(1-carboxyvinyl)-D-glucosamine => UDP-N-acetylmuramate. UDP-N-acetylmuramate + NAD+ <=> UDP-N-acetyl-3-(1-carboxyvinyl)-D-glucosamine + NADH + H+ (R03191, EC 1.3.1.98). Catalysed by UDP-N-acetylmuramate dehydrogenase: RR42_m3492. Alternatively: UDP-N-acetylmuramate + NADP+ <=> UDP-N-acetyl-3-(1-carboxyvinyl)-D-glucosamine + NADPH + H+ (R03192, EC 1.3.1.98). Catalysed by UDP-N-acetylmuramate dehydrogenase: RR42_m3492.

Reaction sequence 2:
1. Sedoheptulose 7-phosphate <=> D-glycero-beta-D-manno-Heptose 7-phosphate (R05645, EC 5.3.1.28). Catalysed by D-sedoheptulose 7-phosphate isomerase: RR42_m4009.
2. D-glycero-beta-D-manno-Heptose 7-phosphate => D-glycero-beta-D-manno-Heptose 1,7-bisphosphate. ATP + D-glycero-beta-D-manno-Heptose 7-phosphate <=> ADP + D-glycero-beta-D-manno-Heptose 1,7-bisphosphate (R05646, EC 2.7.1.167). Catalysed by D-glycero-beta-D-manno-heptose-7-phosphate kinase: RR42_m0933.
3. D-glycero-beta-D-manno-Heptose 1,7-bisphosphate => D-glycero-beta-D-manno-Heptose 1-phosphate. D-glycero-beta-D-manno-Heptose 1,7-bisphosphate + H2O <=> D-glycero-beta-D-manno-Heptose 1-phosphate + Orthophosphate (R05647, EC 3.1.3.82). Catalysed by D-glycero-D-manno-heptose 1,7-bisphosphate phosphatase: RR42_m0578.
4. D-glycero-beta-D-manno-Heptose 1-phosphate => ADP-D-glycero-beta-D-manno-heptose. ATP + D-glycero-beta-D-manno-Heptose 1-phosphate <=> Diphosphate + ADP-D-glycero-beta-D-manno-heptose (R05644, EC 2.7.7.70). Catalysed by D-glycero-beta-D-manno-heptose 1-phosphate adenylyltransferase: RR42_m0139.
5. ADP-D-glycero-beta-D-manno-heptose <=> ADP-L-glycero-beta-D-manno-heptose (R05176, EC 5.1.3.20). Catalysed by ADP-L-glycero-D-manno-heptose 6-epimerase: RR42_m0934.

Reaction sequence 3:
1. 1,6-Anhydro-N-acetyl-beta-muramate => N-Acetylmuramic acid 6-phosphate. ATP + 1,6-Anhydro-N-acetyl-beta-muramate + H2O <=> ADP + N-Acetylmuramic acid 6-phosphate (R12755, EC 2.7.1.170). Catalysed by anhydro-N-acetylmuramic acid kinase: RR42_m0547.
2. N-Acetylmuramic acid 6-phosphate => N-Acetylmuramate. N-Acetylmuramic acid 6-phosphate + H2O <=> N-Acetylmuramate + Orthophosphate (R11785, EC 3.1.3.105). Catalysed by N-acetyl-D-muramate 6-phosphate phosphatase: RR42_m0916.
3. N-Acetylmuramate => N-Acetylmuramic acid alpha-1-phosphate. N-Acetylmuramate + ATP <=> N-Acetylmuramic acid alpha-1-phosphate + ADP (R11024, EC 2.7.1.221). Catalysed by N-acetylmuramate 1-kinase: RR42_m0568.
4. N-Acetylmuramic acid alpha-1-phosphate => UDP-N-acetylmuramate. N-Acetylmuramic acid alpha-1-phosphate + UTP <=> UDP-N-acetylmuramate + Diphosphate (R11025, EC 2.7.7.99). Catalysed by N-acetyl-alpha-D-muramate 1-phosphate uridylyltransferase: RR42_m0565.

Reaction sequence 4:
1. alpha-D-Glucose => alpha-D-Glucose 6-phosphate. ATP + alpha-D-Glucose <=> ADP + alpha-D-Glucose 6-phosphate (R01786, EC 2.7.1.2). Catalysed by glucokinase: RR42_s3468.
2. alpha-D-Glucose 6-phosphate => D-Glucose 1-phosphate. D-Glucose 1-phosphate <=> alpha-D-Glucose 6-phosphate (R00959, EC 5.4.2.2). Catalysed by phosphomannomutase / phosphoglucomutase: RR42_m3197.
3. D-Glucose 1-phosphate => UDP-glucose. UTP + D-Glucose 1-phosphate <=> Diphosphate + UDP-glucose (R00289, EC 2.7.7.9). Catalysed by UTP--glucose-1-phosphate uridylyltransferase: RR42_m3072, RR42_s2890.

Reaction sequence 5:
1. D-Fructose 6-phosphate <=> D-Mannose 6-phosphate. D-Mannose 6-phosphate <=> D-Fructose 6-phosphate (R00772, EC 5.3.1.8). Catalysed by mannose-1-phosphate guanylyltransferase / mannose-6-phosphate isomerase: RR42_s0034, RR42_s2606, RR42_s2871.
2. D-Mannose 6-phosphate <=> D-Mannose 1-phosphate (R01818, EC 5.4.2.8). Catalysed by phosphomannomutase / phosphoglucomutase: RR42_m3197.
3. D-Mannose 1-phosphate => GDP-mannose. GTP + D-Mannose 1-phosphate <=> Diphosphate + GDP-mannose (R00885, EC 2.7.7.13). Catalysed by mannose-1-phosphate guanylyltransferase / mannose-6-phosphate isomerase: RR42_s0034, RR42_s2606, RR42_s2871.

Reaction sequence 6:
1. GDP-mannose => GDP-4-dehydro-6-deoxy-D-mannose. GDP-mannose <=> GDP-4-dehydro-6-deoxy-D-mannose + H2O (R00888, EC 4.2.1.47). Catalysed by GDPmannose 4,6-dehydratase: RR42_s0033, RR42_s2604, RR42_s2868.
2. GDP-4-dehydro-6-deoxy-D-mannose => GDP-L-fucose. GDP-L-fucose + NADP+ <=> GDP-4-dehydro-6-deoxy-D-mannose + NADPH + H+ (R05692, EC 1.1.1.271). Catalysed by GDP-L-fucose synthase: RR42_s0032, RR42_s2605, RR42_s2867.

Reaction sequence 7 (genes listed for only part of it):
1. D-Glucose 1-phosphate => CDP-glucose. CTP + D-Glucose 1-phosphate <=> Diphosphate + CDP-glucose (R00956, EC 2.7.7.33). Catalysed by glucose-1-phosphate cytidylyltransferase: RR42_s0581.
2. CDP-glucose => CDP-4-dehydro-6-deoxy-D-glucose. CDP-glucose <=> CDP-4-dehydro-6-deoxy-D-glucose + H2O (R02426, EC 4.2.1.45). Catalysed by CDP-glucose 4,6-dehydratase: RR42_s0580.
3. CDP-4-dehydro-6-deoxy-D-glucose => CDP-4-dehydro-3,6-dideoxy-D-glucose. CDP-4-dehydro-3,6-dideoxy-D-glucose + NAD+ + H2O <=> CDP-4-dehydro-6-deoxy-D-glucose + NADH + H+ (R03391, EC 1.17.1.1). Catalysed by CDP-4-dehydro-6-deoxyglucose reductase, E3: RR42_m3450, RR42_s1363. Alternatively: CDP-4-dehydro-3,6-dideoxy-D-glucose + NADP+ + H2O <=> CDP-4-dehydro-6-deoxy-D-glucose + NADPH + H+ (R03392, EC 1.17.1.1). Catalysed by CDP-4-dehydro-6-deoxyglucose reductase, E3: RR42_m3450, RR42_s1363.
4. CDP-4-dehydro-3,6-dideoxy-D-glucose => CDP-abequose. Reaction R08711. No gene is listed for this step.

Reaction sequence 8 (genes listed for only part of it):
1. D-Ribulose 5-phosphate => D-Arabinose 5-phosphate. D-Arabinose 5-phosphate <=> D-Ribulose 5-phosphate (R01530, EC 5.3.1.13). Catalysed by arabinose-5-phosphate isomerase: RR42_m0432.
2. D-Arabinose 5-phosphate => 3-Deoxy-D-manno-octulosonate 8-phosphate. 3-Deoxy-D-manno-octulosonate 8-phosphate + Orthophosphate <=> Phosphoenolpyruvate + D-Arabinose 5-phosphate + H2O (R03254, EC 2.5.1.55). Catalysed by 2-dehydro-3-deoxyphosphooctonate aldolase (KDO 8-P synthase): RR42_m1273.
3. 3-Deoxy-D-manno-octulosonate 8-phosphate => 3-Deoxy-D-manno-octulosonate. Reaction R03350. No gene is listed for this step.
4. 3-Deoxy-D-manno-octulosonate => CMP-3-deoxy-D-manno-octulosonate. CTP + 3-Deoxy-D-manno-octulosonate <=> Diphosphate + CMP-3-deoxy-D-manno-octulosonate (R03351, EC 2.7.7.38). Catalysed by 3-deoxy-manno-octulosonate cytidylyltransferase (CMP-KDO synthetase): RR42_m0710.

Reaction sequence 9 (genes listed for only part of it):
1. D-Glucose 1-phosphate => dTDP-glucose. Reaction R02328. No gene is listed for this step.
2. dTDP-glucose => dTDP-4-oxo-6-deoxy-D-glucose. dTDP-glucose <=> dTDP-4-oxo-6-deoxy-D-glucose + H2O (R06513, EC 4.2.1.46). Catalysed by dTDP-glucose 4,6-dehydratase: RR42_m3227.
3. dTDP-4-oxo-6-deoxy-D-glucose <=> dTDP-4-dehydro-beta-L-rhamnose (R06514, EC 5.1.3.13). Catalysed by dTDP-4-dehydrorhamnose 3,5-epimerase: RR42_s0578.
4. dTDP-4-dehydro-beta-L-rhamnose => dTDP-L-rhamnose. dTDP-L-rhamnose + NADP+ <=> dTDP-4-dehydro-beta-L-rhamnose + NADPH + H+ (R02777, EC 1.1.1.133). Catalysed by dTDP-4-dehydrorhamnose reductase: RR42_m3226.

Reaction sequence 10 (genes listed for only part of it):
1. Sedoheptulose 7-phosphate <=> D-glycero-alpha-D-manno-Heptose 7-phosphate (R09769, EC 5.3.1.28). Catalysed by D-sedoheptulose 7-phosphate isomerase: RR42_m4009.
2. D-glycero-alpha-D-manno-Heptose 7-phosphate => D-glycero-alpha-D-manno-Heptose 1,7-bisphosphate. Reaction R09770. No gene is listed for this step.
3. D-glycero-alpha-D-manno-Heptose 1,7-bisphosphate => D-glycero-alpha-D-manno-Heptose 1-phosphate. D-glycero-alpha-D-manno-Heptose 1,7-bisphosphate + H2O <=> D-glycero-alpha-D-manno-Heptose 1-phosphate + Orthophosphate (R09771, EC 3.1.3.83). Catalysed by D-glycero-D-manno-heptose 1,7-bisphosphate phosphatase: RR42_m0578.
4. D-glycero-alpha-D-manno-Heptose 1-phosphate => GDP-D-glycero-alpha-D-manno-heptose. Reaction R09772. No gene is listed for this step.

Reaction sequence 11 (genes listed for only part of it):
1. UDP-glucose => UDP-glucuronate. UDP-glucose + H2O + 2 NAD+ <=> UDP-glucuronate + 2 NADH + 2 H+ (R00286, EC 1.1.1.22). Catalysed by UDPglucose 6-dehydrogenase: RR42_m0932, RR42_m3223, RR42_s2597.
2. UDP-glucuronate => UDP-D-xylose. UDP-glucuronate <=> UDP-D-xylose + CO2 (R01384, EC 4.1.1.35). Catalysed by UDP-glucuronate decarboxylase: RR42_m3222.
3. UDP-D-xylose <=> UDP-L-arabinose. Reaction R01473. No gene is listed for this step.

Further reactions:
* UDP-N-acetyl-alpha-D-glucosamine => UDP-2-acetamido-2,6-dideoxy-beta-L-arabino-hexos-4-ulose. UDP-N-acetyl-alpha-D-glucosamine <=> UDP-2-acetamido-2,6-dideoxy-beta-L-arabino-hexos-4-ulose + H2O (R09697, EC 4.2.1.115). Catalysed by UDP-N-acetylglucosamine 4,6-dehydratase: RR42_m3221.
* UDP-N-acetyl-alpha-D-glucosamine => UDP-2-acetamido-4-dehydro-2,6-dideoxyglucose. UDP-N-acetyl-alpha-D-glucosamine <=> UDP-2-acetamido-4-dehydro-2,6-dideoxyglucose + H2O (R10266, EC 4.2.1.135). Catalysed by UDP-N-acetylglucosamine 4,6-dehydratase: RR42_m3224.
* UDP-glucose <=> UDP-alpha-D-galactose (R00291, EC 5.1.3.2). Catalysed by UDP-glucose 4-epimerase: RR42_s3154.
* alpha-D-Glucose 6-phosphate <=> D-Fructose 6-phosphate (R13199, EC 5.3.1.9). Catalysed by glucose-6-phosphate isomerase: RR42_m0696, RR42_m1820.
* N-Acetyl-D-glucosamine => N-Acetyl-alpha-D-glucosamine 1-phosphate. N-Acetyl-D-glucosamine + ATP <=> N-Acetyl-alpha-D-glucosamine 1-phosphate + ADP (R08968, EC 2.7.1.162, 2.7.1.-). Catalysed by N-acetylmuramate 1-kinase: RR42_m0568.
* D-Fructose => D-Fructose 6-phosphate. ATP + D-Fructose <=> ADP + D-Fructose 6-phosphate (R00760, EC 2.7.1.4). Catalysed by fructokinase: RR42_m0697.

The pathway described above: Biosynthesis of nucleotide sugars - Cupriavidus basilensis
KEGG pathway cbw01250
Class: Pathway map

Modules complete in this genome:
* ADP-LDmanHep biosynthesis, sedoheptulose-7P => ADP-LDmanHep (M00064)
* UDP-Glc biosynthesis, Glc => UDP-Glc (M00549)
* UDP-GlcNAc biosynthesis, prokaryotes, Fru-6P => UDP-GlcNAc (M00909)
* UDP-MurNAc biosynthesis, Fru-6P => UDP-MurNAc (M00995)
* GDP-L-Fuc biosynthesis, GDP-Man => GDP-L-Fuc (M01016)
* UDP-MurNAc biosynthesis, anhMurNAc => UDP-MurNAc (M00996)
* GDP-Man biosynthesis, Fru-6P => GDP-Man (M01000)
